Central Metabolism in an organism or community that the file does not name
Subsystem of SRR9206150.asm1 (Gibbons-Lab/2021_microbiome_course_data), a genome-scale metabolic model of an organism or community that the file does not name. It holds 7 reactions and 8 genes.
The model file names no subsystems; reactions are grouped by the subsystem or pathway that their identifiers have in BiGG, VMH, KEGG or MetaCyc, so a group may be only a fragment of its pathway.

1. 1,3-propanediol dehydrogenase (13PPDH), EC 1.1.1.202
   3-Hydroxypropanal + H+ + NADH ⇌ 1,3-Propanediol + NAD+  (cytosol)
   Genes: k141_90_272

2. Isobutyryl-CoA mutase (IBTMr), EC 5.4.99.13
   Butanoyl-CoA ⇌ Isobutyryl-CoA  (cytosol)
   Genes: k141_36_46

3. Inositol 2-dehydrogenase (INS2D), EC 1.1.1.18
   Myo-Inositol + NAD+ → 2-Inosose + H+ + NADH  (cytosol)
   Genes: k141_83_120

4. 3-oxoacid CoA-transferase (Succinyl-CoA: acetoacetate) (OCOAT1), EC 2.8.3.5
   Acetoacetate + Succinyl-CoA ⇌ Acetoacetyl-CoA + Succinate  (cytosol)
   Genes: k141_70_79

5. Fumarate reductase / succinate dehydrogenase (irreversible) (periplasmic, membrane potential dissipating) (FRD2rpp)
   2 H+ [periplasm] + Menaquinone 8 [cytosol] + Succinate [cytosol] → Fumarate [cytosol] + 2 H+ [cytosol] + Menaquinol 8 [cytosol]
   Genes: k141_53_13 and k141_53_14 and k141_53_15

6. Pyruvate,phosphate dikinase. (PPDK), EC 2.7.9.1
   ATP + Phosphate + Pyruvate → AMP + H+ + Phosphoenolpyruvate + Diphosphate  (cytosol)
   Genes: k141_85_42

7. Vinylacetyl-CoA Delta-isomerase (VACOAI), EC 5.3.3.3
   Vinylacetyl-CoA ⇌ Crotonoyl-CoA  (cytosol)

Genes: k141_90_272, k141_53_13, k141_53_14, k141_53_15, k141_36_46, k141_83_120, k141_70_79, k141_85_42